One subsystem of Path2Models BMID000000141290, a genome-scale metabolic model of Ralstonia pickettii (strain 12D): 17 reactions and 25 genes.
The model assigns no subsystems; reactions are grouped by the KEGG pathway of their KEGG reaction, so a group may be only a fragment of its pathway. Arrows are two-way because the pipeline did not curate directions.

- CoA + acetoacetyl-CoA(4-) <=> 2 acetyl-CoA(4-) in the intracellular. Acetyl-CoA:acetyl-CoA C-acetyltransferase (EC 2.3.1.16, 2.3.1.9), encoded by Rpic12D_0134 or Rpic12D_0429 or Rpic12D_1486 or Rpic12D_1581 or Rpic12D_1587 or Rpic12D_3851.
- H(+) + pyruvate + D-glyceraldehyde 3-phosphate <=> CO(2) + 1-deoxy-D-xylulose 5-phosphate(2-) in the intracellular. 1-Deoxy-D-xylulose-5-phosphate pyruvate-lyase (carboxylating) (EC 2.2.1.7), encoded by Rpic12D_2033 or MetaCyc_GH9Y_2071_MONOMER.
- H(+) + NADPH + 1-deoxy-D-xylulose 5-phosphate(2-) <=> 2-C-methyl-D-erythritol 4-phosphate(2-) + NADP(+) in the intracellular. 1-Deoxy-D-xylulose-5-phosphate isomeroreductase (EC 1.1.1.267), encoded by Rpic12D_1348 or MetaCyc_GH9Y_1370_MONOMER.
- H(+) + diphosphate(3-) + 4-CDP-2-C-methyl-D-erythritol(2-) <=> H(+) + 2-C-methyl-D-erythritol 4-phosphate(2-) + CTP(3-) in the intracellular. CTP: 2-C-Methyl-D-erythritol 4-phosphate cytidylyltransferase (EC 2.7.7.60), encoded by Rpic12D_1574 or MetaCyc_GH9Y_1599_MONOMER.
- Dimethylallyl diphosphate + H2O + NADP(+) <=> H(+) + NADPH + 1-hydroxy-2-methyl-2-(E)-butenyl 4-diphosphate in the intracellular. dimethyallyl diphosphate:NADP+ oxidoreductase (EC 1.17.1.2), encoded by Rpic12D_2320 or MetaCyc_GH9Y_2361_MONOMER.
- H(+) + 2-C-methyl-D-erythritol 2,4-cyclic diphosphate(2-) + 2 reduced ferredoxin <=> 2 oxidized ferredoxin + H2O + 1-hydroxy-2-methyl-2-(E)-butenyl 4-diphosphate in the intracellular. (E)-4-hydroxy-3-methylbut-2-en-1-yl-diphosphate:oxidized ferredoxin oxidoreductase (hydrating) (EC 1.17.7.1), encoded by Rpic12D_1151 or MetaCyc_GH9Y_1171_MONOMER.
- Dimethylallyl diphosphate + H2O + NAD(+) <=> H(+) + NADH(2-) + 1-hydroxy-2-methyl-2-(E)-butenyl 4-diphosphate in the intracellular. R08210 (EC 1.17.1.2), encoded by Rpic12D_2320.
- H2O + NADP(+) + Isopentenyl diphosphate <=> H(+) + NADPH + 1-hydroxy-2-methyl-2-(E)-butenyl 4-diphosphate in the intracellular. isopentenyl-diphosphate:NAD(P)+ oxidoreductase (EC 1.17.1.2), encoded by Rpic12D_2320 or MetaCyc_GH9Y_2361_MONOMER.
- H2O + NAD(+) + Isopentenyl diphosphate <=> H(+) + NADH(2-) + 1-hydroxy-2-methyl-2-(E)-butenyl 4-diphosphate in the intracellular. isopentenyl-diphosphate:NAD+ oxidoreductase (EC 1.17.1.2), encoded by Rpic12D_2320.
- H(+) + 4-CDP-2-C-methyl-D-erythritol 2-phosphate + ADP <=> 4-CDP-2-C-methyl-D-erythritol(2-) + ATP in the intracellular. ATP:4-(Cytidine 5'-diphospho)-2-C-methyl-D-erythritol 2-phosphotransferase (EC 2.7.1.148), encoded by Rpic12D_0278 or MetaCyc_GH9Y_279_MONOMER.
- 4-CDP-2-C-methyl-D-erythritol 2-phosphate <=> 2-C-methyl-D-erythritol 2,4-cyclic diphosphate(2-) + CMP in the intracellular. 2-Phospho-4-(cytidine 5'-diphospho)-2-C-methyl-D-erythritol CMP-lyase (cyclizing) (EC 4.6.1.12), encoded by Rpic12D_1573 or MetaCyc_GH9Y_1598_MONOMER.
- H2O + S-Farnesyl protein <=> a peptide + Protein C-terminal S-farnesyl-L-cysteine in the intracellular. CAAX protease (EC 3.4.22.-, 3.4.24.84), encoded by Rpic12D_0883.
- Dimethylallyl diphosphate <=> Isopentenyl diphosphate in the intracellular. Isopentenyl-diphosphate delta3-delta2-isomerase (EC 5.3.3.2), no gene assigned.
- Dimethylallyl diphosphate + Isopentenyl diphosphate <=> Geranyl diphosphate + diphosphate(3-) in the intracellular. GPPSYN-RXN (EC 2.5.1.1, 2.5.1.10, 2.5.1.29), encoded by Rpic12D_2034.
- Geranyl diphosphate + Isopentenyl diphosphate <=> diphosphate(3-) + Farnesyl diphosphate in the intracellular. Geranyl-diphosphate:isopentenyl-diphosphate geranyltrans-transferase (EC 2.5.1.1, 2.5.1.10, 2.5.1.29), encoded by Rpic12D_2034.
- Farnesyl diphosphate + 8 Isopentenyl diphosphate <=> 8 diphosphate(3-) + Undecaprenyl diphosphate in the intracellular. (2E,6E)-farnesyl-diphosphate:isopentenyl-diphosphate cistransferase (adding 8 isopentenyl units) (EC 2.5.1.31), encoded by Rpic12D_1346 or MetaCyc_GH9Y_1368_MONOMER.
- Farnesyl diphosphate + 5 Isopentenyl diphosphate <=> 5 diphosphate(3-) + all-trans-Octaprenyl diphosphate in the intracellular. (2E,6E)-farnesyl-diphosphate:isopentenyl-diphosphate farnesyltranstransferase (adding 5 isopentenyl units) (EC 2.5.1.90), encoded by Rpic12D_2658.

Genes: Rpic12D_0134, Rpic12D_0429, Rpic12D_1486, Rpic12D_1581, Rpic12D_1587, Rpic12D_3851, Rpic12D_2033, MetaCyc_GH9Y_2071_MONOMER, Rpic12D_1348, MetaCyc_GH9Y_1370_MONOMER, Rpic12D_1574, MetaCyc_GH9Y_1599_MONOMER, Rpic12D_0278, MetaCyc_GH9Y_279_MONOMER, Rpic12D_1573, MetaCyc_GH9Y_1598_MONOMER, Rpic12D_1151, MetaCyc_GH9Y_1171_MONOMER, Rpic12D_2320, MetaCyc_GH9Y_2361_MONOMER, Rpic12D_2034, Rpic12D_1346, MetaCyc_GH9Y_1368_MONOMER, Rpic12D_2658, Rpic12D_0883

Subsystem: Terpenoid backbone biosynthesis